One subsystem of 76857.9 (emmamglass/PATHGENN), a genome-scale metabolic model of Fusobacterium polymorphum: 26 reactions and 33 genes.
The model file names no subsystems; reactions are grouped by the subsystem or pathway that their identifiers have in BiGG, VMH, KEGG or MetaCyc, so a group may be only a fragment of its pathway.
Identifiers like fhw:RN87_00575 are KEGG genes, often of other species, which seem to stand in for this genome's matching genes.

- CMP + ATP + H+ <-> CDP + ADP in the cytosol. Cytidylate Kinase (EC 2.7.4.14, 2.7.4.25), encoded by fhw:RN87_00575.
- CDP + trdrd <-> H2O + dCDP + trdox in the cytosol. 2'-Deoxycytidine diphosphate:oxidized-thioredoxin 2'-oxidoreductase (EC 1.17.4.1), encoded by fhw:RN87_02825 or psor:RSJ16_14285 or fhw:RN87_02830.
- dCMP + ATP + H+ <-> dCDP + ADP in the cytosol. Cytidylate Kinase (EC 2.7.4.14, 2.7.4.25), encoded by fhw:RN87_00575.
- trdox + NADPH + H+ <-> trdrd + NADP in the cytosol. Thioredoxin Reductase (Nadph) (EC 1.6.4.5, 1.8.1.9), encoded by elm:ELI_0642 or fhw:RN87_08630 or fhw:RN87_01410 or mauu:NCTC10437_03774.
- UDP + trdrd <-> H2O + dUDP + trdox in the cytosol. 2'-Deoxyuridine 5'-diphosphate:oxidized-thioredoxin (EC 1.17.4.1), encoded by fhw:RN87_02825 or psor:RSJ16_14285 or fhw:RN87_02830.
- ATP + H+ + dUMP <-> dUDP + ADP in the cytosol. ATP:dUMP phosphotransferase (EC 2.7.4.4, 2.7.4.9), encoded by fhw:RN87_10675.
- CTP + trdrd -> H2O + dCTP + trdox in the cytosol. 2'-Deoxyuridine 5'-Triphosphate:Oxydized-Thioredoxin 2'-Oxidoreductase (EC 1.17.4.2), no gene assigned.
- 3-Ureidopropanoate + H2O + 2 H+ -> CO2 + NH3 + beta-Alanine in the cytosol. Beta-ureidopropionase (EC 3.5.1.6), encoded by rbn:RBXJA2T_00395.
- 3-Ureidoisobutyrate + H2O + 2 H+ -> L-3-Amino-isobutyrate + CO2 + NH3 in the cytosol. 3-Ureidoisobutyrate amidohydrolase (EC 3.5.1.6), encoded by rbn:RBXJA2T_00395.
- 5-Methylcytosine + H2O + H+ <-> Thymine + NH3 in the cytosol. 5-Methylcytosine aminohydrolase (EC 3.5.4.1), encoded by loki:Lokiarch_40350.
- Cytosine + H2O + H+ -> Uracil + NH3 in the cytosol. Cytosine aminohydrolase (EC 3.5.4.1), encoded by loki:Lokiarch_40350.
- PRPP + Uracil -> PPi + H+ + UMP in the cytosol. UMP diphosphorylase (EC 2.4.2.9), encoded by fhw:RN87_05140 or fnc:HMPREF0946_00039.
- UMP + ATP + H+ <-> UDP + ADP in the cytosol. Ump Kinase (EC 2.7.4.14, 2.7.4.22, 2.7.4.4), encoded by fhw:RN87_00575 or fnu:FN1622.
- Deoxyuridine + Phosphate <-> Uracil + deoxyribose-1-phosphate in the cytosol. deoxyuridine:orthophosphate 2-deoxy-D-ribosyltransferase (EC 2.4.2.1, 2.4.2.23, 2.4.2.3), encoded by apv:Apar_0977 or fhw:RN87_05250.
- Hydracrylic acid + NADP <-> 3-Oxopropanoate + NADPH + H+ in the cytosol. 3-Hydroxypropionate:Nadp+ Oxidoreductase (EC 1.1.1.-, 1.1.1.298), encoded by fhw:RN87_04620 or amyt:AMYT_0392.
- dUTP + H2O -> dUMP + PPi + 2 H+ in the cytosol. Dutp Pyrophosphatase (EC 3.6.1.19, 3.6.1.23), encoded by fnc:HMPREF0946_00489 or ntr:B0W44_04475 or cst:CLOST_0588.
- H2O + H+ + dCMP <-> NH3 + dUMP in the cytosol. Dcmp Aminohydrolase (EC 3.5.4.12), encoded by fhw:RN87_00530.
- 5-10-Methylenetetrahydrofolate + dUMP -> dTMP + Dihydrofolate in the cytosol. 5,10-Methylenetetrahydrofolate:dUMP C-methyltransferase (EC 2.1.1.45), encoded by fhw:RN87_10965.
- dTMP + ATP + H+ <-> dTDP + ADP in the cytosol. Thymidylate Kinase (EC 2.7.4.12, 2.7.4.13, 2.7.4.9), encoded by fhw:RN87_10675.
- ATP + dTDP -> TTP + ADP in the cytosol. Atp:Dtdp Phosphotransferase (EC 2.7.4.6), no gene assigned.
- H2O + 2 ATP + L-Glutamine + H2CO3 -> Carbamoylphosphate + 2 ADP + Phosphate + L-Glutamate + 2 H+ in the cytosol. CARBPSYN-RXN (EC 6.3.5.5), encoded by fhw:RN87_05155 or fhw:RN87_05160.
- L-Aspartate + Carbamoylphosphate -> N-Carbamoyl-L-aspartate + Phosphate + H+ in the cytosol. ASPCARBTRANS-RXN (EC 2.1.3.2), encoded by fnc:HMPREF0946_01965.
- H+ + N-Carbamoyl-L-aspartate <-> H2O + S-Dihydroorotate in the cytosol. Dihydroorotase (EC 3.5.2.3), encoded by fpd:CTM68_01210.
- S-Dihydroorotate + NAD <-> Orotate + NADH + H+ in the cytosol. (S)-Dihydroorotate:Nad+ Oxidoreductase (EC 1.3.1.14, 1.3.3.2), encoded by fpd:CTM68_01185 or oih:OB1493 or fnc:HMPREF0946_01960.
- Orotidylic acid + PPi + H+ <-> PRPP + Orotate in the cytosol. OPRT (EC 2.4.2.10), encoded by fhw:RN87_05205.
- H+ + Orotidylic acid -> CO2 + UMP in the cytosol. ODCase (EC 4.1.1.23), encoded by fpd:CTM68_01170 or fnc:HMPREF0946_01959.

Genes: fhw:RN87_00575, fnu:FN1622, rbn:RBXJA2T_00395, loki:Lokiarch_40350, fhw:RN87_04620, amyt:AMYT_0392, fhw:RN87_05140, fnc:HMPREF0946_00039, elm:ELI_0642, fhw:RN87_08630, fhw:RN87_01410, mauu:NCTC10437_03774, fpd:CTM68_01185, oih:OB1493, fnc:HMPREF0946_01960, fnc:HMPREF0946_00489, ntr:B0W44_04475, cst:CLOST_0588, fhw:RN87_10675, fhw:RN87_05155, fhw:RN87_05160, fnc:HMPREF0946_01965, fhw:RN87_00530, fhw:RN87_05205, fpd:CTM68_01170, fnc:HMPREF0946_01959, fhw:RN87_02825, psor:RSJ16_14285, fhw:RN87_02830, apv:Apar_0977, fhw:RN87_05250, fpd:CTM68_01210, fhw:RN87_10965

Subsystem: Pyrimidine metabolism